Fructose and mannose metabolism in Eggerthella lenta
Subsystem of Eggerthella_lenta_DSM15644 (turnbaughlab/2022_Elenta_metabolicReconstructions), a genome-scale metabolic model of Eggerthella lenta. It holds 7 reactions and 14 genes.

reaction | equation | compartment | EC | gene rule | PMID
ATP:erythritol 4-phosphotransferase | ATP + Erythritol <=> ADP + D-Erythritol 4-phosphate | cytosol | - | Eggerthella_lenta_DSM15644.CDS.572 or Eggerthella_lenta_DSM15644.CDS.572_CDS | -
D-Fructose 1-Phosphate D-Glyceraldehyde-3-Phosphate-Lyase | D-Fructose 1-phosphate <=> Dihydroxyacetone phosphate + D-Glyceraldehyde | cytosol | 4.1.2.13 | Eggerthella_lenta_DSM15644.CDS.77_CDS or Eggerthella_lenta_DSM15644.CDS.77 | -
Rhamnulose-1-phosphate aldolase | L-Rhamnulose 1-phosphate <=> Dihydroxyacetone phosphate + (S)-lactaldehyde | cytosol | 4.1.2.19 | Eggerthella_lenta_DSM15644.CDS.2617 or Eggerthella_lenta_DSM15644.CDS.2617_CDS | -
Fructose-2, 6-Bisphosphate 2-Phosphatase | beta-D-fructofuranose 2,6-bisphosphate(4-) + Water => D-Fructose 6-phosphate + hydrogenphosphate | cytosol | 3.1.3.46 | Eggerthella_lenta_DSM15644.CDS.2010_CDS or Eggerthella_lenta_DSM15644.CDS.2010 | -
sorbitol-6-phosphate dehydrogenase | Nicotinamide adenine dinucleotide + D-Sorbitol 6-phosphate <=> D-Fructose 6-phosphate + proton + Nicotinamide adenine dinucleotide - reduced | cytosol | 1.1.1.140 | (Eggerthella_lenta_DSM15644.CDS.183_CDS or Eggerthella_lenta_DSM15644.CDS.183) or (Eggerthella_lenta_DSM15644.CDS.183_CDS or Eggerthella_lenta_DSM15644.CDS.183) | -
salicylaldehyde:NAD+ oxidoreductase | Water + Nicotinamide adenine dinucleotide + Salicylaldehyde <=> 2 proton + Nicotinamide adenine dinucleotide - reduced + Salicylic acid, o-Hydroxybenzoic acid | cytosol | - | Eggerthella_lenta_DSM15644.CDS.2850_CDS or Eggerthella_lenta_DSM15644.CDS.2850 | -
xylose isomerase | D-glucose <=> D-Fructose | cytosol | 5.3.1.5 | Eggerthella_lenta_DSM15644.CDS.3112_CDS or Eggerthella_lenta_DSM15644.CDS.3112 | -

Genes: Eggerthella_lenta_DSM15644.CDS.572, Eggerthella_lenta_DSM15644.CDS.572_CDS, Eggerthella_lenta_DSM15644.CDS.77_CDS, Eggerthella_lenta_DSM15644.CDS.77, Eggerthella_lenta_DSM15644.CDS.2010_CDS, Eggerthella_lenta_DSM15644.CDS.2010, Eggerthella_lenta_DSM15644.CDS.2617, Eggerthella_lenta_DSM15644.CDS.2617_CDS, Eggerthella_lenta_DSM15644.CDS.183_CDS, Eggerthella_lenta_DSM15644.CDS.183, Eggerthella_lenta_DSM15644.CDS.2850_CDS, Eggerthella_lenta_DSM15644.CDS.2850, Eggerthella_lenta_DSM15644.CDS.3112_CDS, Eggerthella_lenta_DSM15644.CDS.3112